Cyanoamino acid metabolism in an organism or community that the file does not name
Subsystem of PR_LR_Cellulose (itsamit/BovineGut), a genome-scale metabolic model of an organism or community that the file does not name. It holds 3 reactions and 3 genes.
The model file names no subsystems; reactions are grouped by the subsystem or pathway that their identifiers have in BiGG, VMH, KEGG or MetaCyc, so a group may be only a fragment of its pathway.

1. (Z)-phenylacetaldehyde-oxime hydro-lyase (rxn07454_c0lr), EC 4.99.1.7
   (Z)-Phenylacetaldehyde oxime <=> Benzyl cyanide + H2O  (c0lr)
   Genes: fig|6666666.1104740.peg.1647

2. formamide hydro lyase cyanide forming (rxn01023_c0pr), EC 2.7.1.59, 4.2.1.66, 5.1.3.8
   Formamide <=> HCN + H2O  (c0pr)
   Genes: fig|6666666.670881.peg.912

3. (Z)-phenylacetaldehyde-oxime hydro-lyase (rxn07454_c0pr), EC 4.99.1.7
   (Z)-Phenylacetaldehyde oxime <=> Benzyl cyanide + H2O  (c0pr)
   Genes: fig|6666666.670881.peg.129

Genes: fig|6666666.1104740.peg.1647, fig|6666666.670881.peg.912, fig|6666666.670881.peg.129